# Biosynthesis of secondary metabolites - Litorilituus sediminis (part 2 of 3)
KEGG pathway lsd01110
Organism: Litorilituus sediminis (Prokaryotes > Bacteria > other Gammaproteobacteria > Litorilituus)
Derived from the reference map by orthology, which does not show that the pathway is active here.
Only part of this genome's gene assignments is listed here.

C5 isoprenoid biosynthesis, non-mevalonate pathway (module M00096, partly present):
6. 2-C-Methyl-D-erythritol 2,4-cyclodiphosphate <=> 1-Hydroxy-2-methyl-2-butenyl 4-diphosphate. 2-C-Methyl-D-erythritol 2,4-cyclodiphosphate + 2 Reduced ferredoxin <=> 1-Hydroxy-2-methyl-2-butenyl 4-diphosphate + H2O + 2 Oxidized ferredoxin (R08689, EC 1.17.7.1). Catalysed by (E)-4-hydroxy-3-methylbut-2-enyl-diphosphate synthase: EMK97_08235. Alternatively: 1-Hydroxy-2-methyl-2-butenyl 4-diphosphate + H2O + Oxidized flavodoxin <=> 2-C-Methyl-D-erythritol 2,4-cyclodiphosphate + Reduced flavodoxin (R10859, EC 1.17.7.3). Catalysed by (E)-4-hydroxy-3-methylbut-2-enyl-diphosphate synthase: EMK97_08235.
7. 1-Hydroxy-2-methyl-2-butenyl 4-diphosphate <=> Isopentenyl diphosphate. 1-Hydroxy-2-methyl-2-butenyl 4-diphosphate + 2 Reduced ferredoxin + 2 H+ <=> Isopentenyl diphosphate + 2 Oxidized ferredoxin + H2O (R05884, EC 1.17.7.4). Catalysed by 4-hydroxy-3-methylbut-2-en-1-yl diphosphate reductase: EMK97_06245.
8. Isopentenyl diphosphate <=> Dimethylallyl diphosphate. Reaction R01123.

Ubiquinone biosynthesis, O2-independent, prokaryotes, chorismate (+ polyprenyl-PP) => ubiquinol (module M00989, partly present):
1. Chorismate <=> 4-Hydroxybenzoate. Reaction R01302 (EMK97_10740), as in step 1 of module M00117.
2. 4-Hydroxybenzoate + all-trans-Polyprenyl diphosphate <=> 4-Hydroxy-3-polyprenylbenzoate. Reaction R05000 (EMK97_10735), as in step 2 of module M00117.
3. 4-Hydroxy-3-polyprenylbenzoate <=> 2-Polyprenylphenol. Reaction R04985 (EMK97_11095, EMK97_09740), as in step 3 of module M00117.
4. 2-Polyprenylphenol <=> 2-Polyprenyl-6-hydroxyphenol. 2-Polyprenylphenol + Prephenate + Acceptor <=> 2-Polyprenyl-6-hydroxyphenol + Phenylpyruvate + CO2 + Reduced acceptor (R13439, EC 1.97.1.15). Catalysed by 2-(all-trans-polyprenyl)phenol 6-hydroxylase (prephenate) UbiU: EMK97_00430; 2-(all-trans-polyprenyl)phenol 6-hydroxylase (prephenate) UbiV: EMK97_00435.
5. 2-Polyprenyl-6-hydroxyphenol <=> 2-Polyprenyl-6-methoxyphenol. Reaction R08769 (ubiG), as in step 5 of module M00117.
6. 2-Polyprenyl-6-methoxyphenol <=> 2-Methoxy-6-all-trans-polyprenyl-1,4-benzoquinol. 2-Polyprenyl-6-methoxyphenol + Prephenate + Acceptor <=> 2-Methoxy-6-all-trans-polyprenyl-1,4-benzoquinol + Phenylpyruvate + CO2 + Reduced acceptor (R13440, EC 1.97.1.15). Catalysed by 2-(all-trans-polyprenyl)phenol 6-hydroxylase (prephenate) UbiU: EMK97_00430; 2-(all-trans-polyprenyl)phenol 6-hydroxylase (prephenate) UbiV: EMK97_00435.
7. 2-Methoxy-6-all-trans-polyprenyl-1,4-benzoquinol <=> 5-Methoxy-2-methyl-3-(all-trans-polyprenyl)benzene-1,4-diol. Reaction R09737 (ubiE), as in step 7 of module M00117.
8. 5-Methoxy-2-methyl-3-(all-trans-polyprenyl)benzene-1,4-diol <=> 3-Demethylubiquinol. 5-Methoxy-2-methyl-3-(all-trans-polyprenyl)benzene-1,4-diol + Prephenate + Acceptor <=> 3-Demethylubiquinol + Phenylpyruvate + CO2 + Reduced acceptor (R13441, EC 1.97.1.15). Catalysed by 2-(all-trans-polyprenyl)phenol 6-hydroxylase (prephenate) UbiU: EMK97_00430; 2-(all-trans-polyprenyl)phenol 6-hydroxylase (prephenate) UbiV: EMK97_00435.
9. 3-Demethylubiquinol <=> Ubiquinol. Reaction R12657 (ubiG), as in step 9 of module M00117.

Lysine biosynthesis, DAP aminotransferase pathway, aspartate => lysine (module M00527, partly present):
1. L-Aspartate <=> 4-Phospho-L-aspartate. Reaction R00480 (lysC, EMK97_08415, EMK97_09220), as in step 1 of module M00018.
2. 4-Phospho-L-aspartate <=> L-Aspartate 4-semialdehyde. Reaction R02291 (EMK97_17540), as in step 2 of module M00018.
3. L-Aspartate 4-semialdehyde <=> (2S,4S)-4-Hydroxy-2,3,4,5-tetrahydrodipicolinate. L-Aspartate 4-semialdehyde + Pyruvate <=> (2S,4S)-4-Hydroxy-2,3,4,5-tetrahydrodipicolinate + H2O (R10147, EC 4.3.3.7). Catalysed by 4-hydroxy-tetrahydrodipicolinate synthase: EMK97_15210, dapA (EMK97_17900).
4. (2S,4S)-4-Hydroxy-2,3,4,5-tetrahydrodipicolinate <=> 2,3,4,5-Tetrahydrodipicolinate. 2,3,4,5-Tetrahydrodipicolinate + NAD+ + H2O <=> (2S,4S)-4-Hydroxy-2,3,4,5-tetrahydrodipicolinate + NADH + H+ (R04198, EC 1.17.1.8). Catalysed by 4-hydroxy-tetrahydrodipicolinate reductase: EMK97_00185. Alternatively: 2,3,4,5-Tetrahydrodipicolinate + NADP+ + H2O <=> (2S,4S)-4-Hydroxy-2,3,4,5-tetrahydrodipicolinate + NADPH + H+ (R04199, EC 1.17.1.8). Catalysed by 4-hydroxy-tetrahydrodipicolinate reductase: EMK97_00185.
5. 2,3,4,5-Tetrahydrodipicolinate <=> LL-2,6-Diaminoheptanedioate. Reaction R07613.
6. LL-2,6-Diaminoheptanedioate <=> meso-2,6-Diaminoheptanedioate (R02735, EC 5.1.1.7). Catalysed by diaminopimelate epimerase: EMK97_11045.
7. meso-2,6-Diaminoheptanedioate <=> L-Lysine. meso-2,6-Diaminoheptanedioate <=> L-Lysine + CO2 (R00451, EC 4.1.1.20). Catalysed by diaminopimelate decarboxylase: EMK97_13370, EMK97_15220, lysA (EMK97_16530).

Photorespiration (module M00532, partly present):
1. D-Ribulose 1,5-bisphosphate <=> 2-Phosphoglycolate + 3-Phospho-D-glycerate. Reaction R03140.
2. 2-Phosphoglycolate <=> Glycolate. Reaction R01334.
3. Glycolate + Oxygen <=> Glyoxylate + Hydrogen peroxide. Reaction R00475.
4. Hydrogen peroxide <=> Oxygen. Reaction R00009.
5. From the product of step 3: Glyoxylate + L-Glutamate <=> 2-Oxoglutarate + Glycine. Glycine + 2-Oxoglutarate <=> Glyoxylate + L-Glutamate (R00372, EC 2.6.1.44). Catalysed by alanine-glyoxylate transaminase / serine-glyoxylate transaminase / serine-pyruvate transaminase: EMK97_04085.
- Alternative to step 5: Glyoxylate => Glycine. L-Alanine + Glyoxylate <=> Pyruvate + Glycine (R00369, EC 2.6.1.44). Catalysed by alanine-glyoxylate transaminase / serine-glyoxylate transaminase / serine-pyruvate transaminase: EMK97_04085.
6. Glycine <=> L-Serine. 5,10-Methylenetetrahydrofolate + Glycine + H2O <=> Tetrahydrofolate + L-Serine (R00945, EC 2.1.2.1). Catalysed by glycine hydroxymethyltransferase: EMK97_07505.
7. L-Serine + Glyoxylate <=> Hydroxypyruvate + Glycine (R00588, EC 2.6.1.45). Catalysed by alanine-glyoxylate transaminase / serine-glyoxylate transaminase / serine-pyruvate transaminase: EMK97_04085.
8. Hydroxypyruvate <=> D-Glycerate. D-Glycerate + NAD+ <=> Hydroxypyruvate + NADH + H+ (R01388, EC 1.1.1.29). Catalysed by glycerate dehydrogenase: EMK97_08380.
9. D-Glycerate <=> 3-Phospho-D-glycerate. ATP + D-Glycerate <=> ADP + 3-Phospho-D-glycerate (R01514, EC 2.7.1.31). Catalysed by D-glycerate 3-kinase: EMK97_01485.
10. From the product of step 7: Glycine <=> Ammonia. Glycine + Tetrahydrofolate + NAD+ <=> 5,10-Methylenetetrahydrofolate + Ammonia + CO2 + NADH + H+ (R01221, EC 1.4.1.27). Catalysed by glycine cleavage system P protein (glycine dehydrogenase): EMK97_16630; dihydrolipoyl dehydrogenase: lpdA (EMK97_10230); glycine cleavage system T protein (aminomethyltransferase): gcvT (EMK97_16620); glycine cleavage system H protein: gcvH (EMK97_16625).

Pantothenate biosynthesis, valine/L-aspartate => pantothenate (module M00119, partly present):
1. L-Valine <=> 3-Methyl-2-oxobutanoic acid. Reaction R01214 (EMK97_10440), as in step 5 of module M00019.
2. 3-Methyl-2-oxobutanoic acid <=> 2-Dehydropantoate. 5,10-Methylenetetrahydrofolate + 3-Methyl-2-oxobutanoic acid + H2O <=> Tetrahydrofolate + 2-Dehydropantoate (R01226, EC 2.1.2.11). Catalysed by 3-methyl-2-oxobutanoate hydroxymethyltransferase: panB (EMK97_08515).
3. 2-Dehydropantoate <=> (R)-Pantoate. (R)-Pantoate + NADP+ <=> 2-Dehydropantoate + NADPH + H+ (R02472, EC 1.1.1.169). Catalysed by 2-dehydropantoate 2-reductase: EMK97_15790.
4. New starting compound: L-Aspartate <=> beta-Alanine. L-Aspartate <=> beta-Alanine + CO2 (R00489, EC 4.1.1.11). Catalysed by aspartate 1-decarboxylase: panP (EMK97_08525).
5. (R)-Pantoate + beta-Alanine <=> Pantothenate. ATP + (R)-Pantoate + beta-Alanine <=> AMP + Diphosphate + Pantothenate (R02473, EC 6.3.2.1). Catalysed by pantoate--beta-alanine ligase: EMK97_08520.

Ornithine-ammonia cycle (module M00978, partly present):
1. Ammonia <=> L-Glutamine. ATP + L-Glutamate + Ammonia <=> ADP + Orthophosphate + L-Glutamine (R00253, EC 6.3.1.2). Catalysed by glutamine synthetase: EMK97_09765.
2. L-Glutamine <=> Carbamoyl phosphate. 2 ATP + L-Glutamine + HCO3- + H2O <=> 2 ADP + Orthophosphate + L-Glutamate + Carbamoyl phosphate (R00575, EC 6.3.5.5). Catalysed by carbamoyl-phosphate synthase large subunit: EMK97_00195; carbamoyl-phosphate synthase small subunit: EMK97_00190.
3. Carbamoyl phosphate <=> L-Citrulline. Carbamoyl phosphate + L-Ornithine <=> Orthophosphate + L-Citrulline (R01398, EC 2.1.3.3). Catalysed by ornithine carbamoyltransferase: EMK97_09190.
4. L-Citrulline <=> N-(L-Arginino)succinate. ATP + L-Citrulline + L-Aspartate <=> AMP + Diphosphate + N-(L-Arginino)succinate (R01954, EC 6.3.4.5). Catalysed by argininosuccinate synthase: EMK97_09185.
5. N-(L-Arginino)succinate <=> L-Arginine. N-(L-Arginino)succinate <=> Fumarate + L-Arginine (R01086, EC 4.3.2.1). Catalysed by argininosuccinate lyase / amino-acid N-acetyltransferase: EMK97_09180.
6. L-Arginine <=> CO2 + Ammonia. Reaction R13308.

Phenylalanine biosynthesis, chorismate => phenylpyruvate => phenylalanine (module M00024, partly present):
1. Chorismate <=> Prephenate (R01715, EC 5.4.99.5). Catalysed by chorismate mutase / prephenate dehydratase: pheA (EMK97_16415); chorismate mutase / prephenate dehydrogenase: EMK97_16270.
2. Prephenate <=> Phenylpyruvate. Prephenate <=> Phenylpyruvate + H2O + CO2 (R01373, EC 4.2.1.51). Catalysed by chorismate mutase / prephenate dehydratase: pheA.
3. Phenylpyruvate <=> L-Phenylalanine. L-Phenylalanine + 2-Oxoglutarate <=> Phenylpyruvate + L-Glutamate (R00694, EC 2.6.1.1, 2.6.1.9). Catalysed by aspartate aminotransferase: EMK97_11920; histidinol-phosphate aminotransferase: EMK97_06085.

C10-C20 isoprenoid biosynthesis, bacteria (module M00364, partly present):
1. Dimethylallyl diphosphate + Isopentenyl diphosphate <=> Geranyl diphosphate. Dimethylallyl diphosphate + Isopentenyl diphosphate <=> Diphosphate + Geranyl diphosphate (R01658, EC 2.5.1.1). Catalysed by farnesyl diphosphate synthase: EMK97_15765.
2. Geranyl diphosphate + Isopentenyl diphosphate <=> trans,trans-Farnesyl diphosphate. Geranyl diphosphate + Isopentenyl diphosphate <=> Diphosphate + trans,trans-Farnesyl diphosphate (R02003, EC 2.5.1.10). Catalysed by farnesyl diphosphate synthase: EMK97_15765.
3. trans,trans-Farnesyl diphosphate + Isopentenyl diphosphate <=> Geranylgeranyl diphosphate. Reaction R02061.

Further reactions:
- 3-Oxo-OPC8-CoA <=> OPC6-CoA. OPC6-CoA + Acetyl-CoA <=> CoA + 3-Oxo-OPC8-CoA (R07891, EC 2.3.1.16). Catalysed by acetyl-CoA acyltransferase: fadI (EMK97_04410), fadA (EMK97_09545).
- 3-Oxo-OPC6-CoA <=> OPC4-CoA. OPC4-CoA + Acetyl-CoA <=> CoA + 3-Oxo-OPC6-CoA (R07895, EC 2.3.1.16). Catalysed by acetyl-CoA acyltransferase: fadI, fadA.
- 3-Oxo-OPC4-CoA <=> (+)-7-Isojasmonic acid CoA. (+)-7-Isojasmonic acid CoA + Acetyl-CoA <=> CoA + 3-Oxo-OPC4-CoA (R07899, EC 2.3.1.16). Catalysed by acetyl-CoA acyltransferase: fadI, fadA.
- Acetyl-CoA <=> Acetoacetyl-CoA. 2 Acetyl-CoA <=> CoA + Acetoacetyl-CoA (R00238, EC 2.3.1.16, 2.3.1.9). Catalysed by acetyl-CoA C-acetyltransferase: EMK97_18805; acetyl-CoA acyltransferase: fadI, fadA.
- trans-Anhydromevalonate 5-phosphate <=> Isopentenyl phosphate. trans-Anhydromevalonate 5-phosphate <=> Isopentenyl phosphate + CO2 (R12895, EC 4.1.1.126). Catalysed by flavin prenyltransferase: EMK97_09740.
- 1,4-Dihydroxy-2-naphthoate + all-trans-Polyprenyl diphosphate <=> Demethylmenaquinol. all-trans-Polyprenyl diphosphate + 1,4-Dihydroxy-2-naphthoate <=> Demethylmenaquinol + Diphosphate + CO2 (R10757, EC 2.5.1.74). Catalysed by 1,4-dihydroxy-2-naphthoate polyprenyltransferase: EMK97_11245.
- Demethylmenaquinol <=> Menaquinol. Demethylmenaquinol + S-Adenosyl-L-methionine <=> Menaquinol + S-Adenosyl-L-homocysteine (R09736, EC 2.1.1.163). Catalysed by demethylmenaquinone methyltransferase / 2-methoxy-6-polyprenyl-1,4-benzoquinol methylase: ubiE.
- D-Mannose 6-phosphate <=> D-Mannose 1-phosphate (R01818, EC 5.4.2.8). Catalysed by phosphomannomutase: EMK97_12750.
- D-Mannose 1-phosphate <=> GDP-mannose. GTP + D-Mannose 1-phosphate <=> Diphosphate + GDP-mannose (R00885, EC 2.7.7.13). Catalysed by mannose-1-phosphate guanylyltransferase: EMK97_11810.
- Anthraniloyl-CoA <=> 2-Methylquinolin-4-ol. Anthraniloyl-CoA + 2 Malonyl-CoA <=> 2-Methylquinolin-4-ol + 3 CO2 + 3 CoA (R12049, EC 2.3.1.-). Catalysed by acyl carrier protein: EMK97_01655, EMK97_15340.
- Indoleglycerol phosphate <=> Indole. Indoleglycerol phosphate <=> Indole + D-Glyceraldehyde 3-phosphate (R02340, EC 4.2.1.20). Catalysed by tryptophan synthase alpha chain: EMK97_18640; tryptophan synthase beta chain: trpB.
- L-Methionine <=> S-Adenosyl-L-methionine. Orthophosphate + Diphosphate + S-Adenosyl-L-methionine <=> ATP + L-Methionine + H2O (R00177, EC 2.5.1.6). Catalysed by S-adenosylmethionine synthetase: EMK97_16570.
- L-Tryptophan <=> 7-Chloro-L-tryptophan. L-Tryptophan + FADH2 + Cl- + Oxygen + H+ <=> 7-Chloro-L-tryptophan + FAD + 2 H2O (R09570, EC 1.14.19.9). Catalysed by tryptophan 7-halogenase: EMK97_04355, EMK97_07160.
- Siroheme <=> 12,18-Didecarboxysiroheme. Siroheme <=> 12,18-Didecarboxysiroheme + 2 CO2 (R12000, EC 4.1.1.111). Catalysed by siroheme decarboxylase: EMK97_08060, EMK97_08065.
- L-Arogenate <=> L-Phenylalanine. L-Arogenate <=> L-Phenylalanine + H2O + CO2 (R00691, EC 4.2.1.51). Catalysed by chorismate mutase / prephenate dehydratase: pheA.
- L-Glutamate + L-Cysteine => gamma-L-Glutamyl-L-cysteine. ATP + L-Glutamate + L-Cysteine <=> ADP + Orthophosphate + gamma-L-Glutamyl-L-cysteine (R00894, EC 6.3.2.2). Catalysed by glutamate---cysteine ligase: EMK97_16020.
- trans,trans-Farnesyl diphosphate <=> di-trans,poly-cis-Undecaprenyl diphosphate. trans,trans-Farnesyl diphosphate + 8 Isopentenyl diphosphate <=> di-trans,poly-cis-Undecaprenyl diphosphate + 8 Diphosphate (R06447, EC 2.5.1.31). Catalysed by undecaprenyl diphosphate synthase: uppS (EMK97_05100).
- trans,trans-Farnesyl diphosphate <=> all-trans-Octaprenyl diphosphate. trans,trans-Farnesyl diphosphate + 5 Isopentenyl diphosphate <=> all-trans-Octaprenyl diphosphate + 5 Diphosphate (R09248, EC 2.5.1.90). Catalysed by octaprenyl-diphosphate synthase: EMK97_15150.
- Acyl-carrier protein + Malonyl-CoA <=> Malonyl-[acyl-carrier protein]. Malonyl-CoA + Acyl-carrier protein <=> CoA + Malonyl-[acyl-carrier protein] (R01626, EC 2.3.1.39). Catalysed by [acyl-carrier-protein] S-malonyltransferase: fabD (EMK97_01645).
- Acetyl-CoA <=> Malonyl-CoA. ATP + Acetyl-CoA + HCO3- <=> ADP + Orthophosphate + Malonyl-CoA (R00742, EC 6.4.1.2). Catalysed by acetyl-CoA carboxylase, biotin carboxylase subunit: accC (EMK97_08590); acetyl-CoA carboxylase carboxyl transferase subunit alpha: accA (EMK97_05040); acetyl-CoA carboxylase carboxyl transferase subunit beta: EMK97_17555; acetyl-CoA carboxylase biotin carboxyl carrier protein: EMK97_08585.
- Acetate <=> Acetyl-CoA. ATP + Acetate + CoA <=> AMP + Diphosphate + Acetyl-CoA (R00235, EC 6.2.1.1). Catalysed by acetyl-CoA synthetase: acs (EMK97_16250).
- Propanoyl-CoA + Acetyl-CoA <=> 2-Methylacetoacetyl-CoA. Propanoyl-CoA + Acetyl-CoA <=> CoA + 2-Methylacetoacetyl-CoA (R00927, EC 2.3.1.16). Catalysed by acetyl-CoA acyltransferase: fadI, fadA.
- Acetaldehyde <=> Acetate. Acetaldehyde + NADP+ + H2O <=> Acetate + NADPH + H+ (R00711, EC 1.2.1.-). Catalysed by aldehyde dehydrogenase: EMK97_18940.
- Malonyl-CoA <=> Dodecanoyl-[acyl-carrier protein]. Malonyl-CoA + Acetyl-CoA <=> Dodecanoyl-[acyl-carrier protein] (R11671). Catalysed by 3-oxoacyl-[acyl-carrier protein] reductase: fabG (EMK97_01650), fabG (EMK97_15495), EMK97_18830; [acyl-carrier-protein] S-malonyltransferase: fabD.
- L-Aspartate <=> Oxaloacetate. L-Aspartate + 2-Oxoglutarate <=> Oxaloacetate + L-Glutamate (R00355, EC 2.6.1.1). Catalysed by aspartate aminotransferase: EMK97_11920.
- Oxaloacetate <=> Phosphoenolpyruvate. ATP + Oxaloacetate <=> ADP + Phosphoenolpyruvate + CO2 (R00341, EC 4.1.1.49). Catalysed by phosphoenolpyruvate carboxykinase (ATP): pckA (EMK97_09440).
- Pyruvate <=> Phosphoenolpyruvate. ATP + Pyruvate + H2O <=> AMP + Phosphoenolpyruvate + Orthophosphate (R00199, EC 2.7.9.2). Catalysed by pyruvate, water dikinase: EMK97_02845.
- Pyruvate <=> Phosphoenolpyruvate. ATP + Pyruvate <=> ADP + Phosphoenolpyruvate (R00200, EC 2.7.1.40). Catalysed by pyruvate kinase: pyk (EMK97_01575).
- Pyruvate <=> Acetyl-CoA. Pyruvate + CoA + NAD+ <=> Acetyl-CoA + CO2 + NADH + H+ (R00209, EC 1.2.1.104). Catalysed by pyruvate dehydrogenase E1 component: aceE (EMK97_10240); dihydrolipoyl dehydrogenase: lpdA; pyruvate dehydrogenase E2 component (dihydrolipoyllysine-residue acetyltransferase): aceF (EMK97_10235).
- 4-Coumarate <=> 4-Hydroxystyrene. 4-Coumarate <=> 4-Hydroxystyrene + CO2 (R02952, EC 4.1.1.102). Catalysed by flavin prenyltransferase: EMK97_09740.
- L-Tyrosine <=> 3-(4-Hydroxyphenyl)pyruvate. L-Tyrosine + 2-Oxoglutarate <=> 3-(4-Hydroxyphenyl)pyruvate + L-Glutamate (R00734, EC 2.6.1.1, 2.6.1.9). Catalysed by aspartate aminotransferase: EMK97_11920; histidinol-phosphate aminotransferase: EMK97_06085.
- Dimethylallyl diphosphate <=> tRNA containing 6-isopentenyladenosine. Dimethylallyl diphosphate + tRNA adenine <=> Diphosphate + tRNA containing 6-isopentenyladenosine (R01122, EC 2.5.1.75). Catalysed by tRNA dimethylallyltransferase: miaA (EMK97_12845), miaA (EMK97_18340).
- Dimethylallyl diphosphate <=> 1-Hydroxy-2-methyl-2-butenyl 4-diphosphate. Dimethylallyl diphosphate + 2 Oxidized ferredoxin + H2O <=> 1-Hydroxy-2-methyl-2-butenyl 4-diphosphate + 2 Reduced ferredoxin + 2 H+ (R08210, EC 1.17.7.4). Catalysed by 4-hydroxy-3-methylbut-2-en-1-yl diphosphate reductase: EMK97_06245.
- L-Valine <=> 3-Methyl-2-oxobutanoic acid. L-Valine + Pyruvate <=> 3-Methyl-2-oxobutanoic acid + L-Alanine (R01215, EC 2.6.1.66). Catalysed by alanine-synthesizing transaminase: EMK97_03575.
- L-Valine <=> 3-Methyl-2-oxobutanoic acid. L-Valine + H2O + NAD+ <=> 3-Methyl-2-oxobutanoic acid + Ammonia + NADH + H+ (R01434, EC 1.4.1.9). Catalysed by leucine dehydrogenase: EMK97_00915.
- L-Isoleucine <=> (S)-3-Methyl-2-oxopentanoic acid. L-Isoleucine + NAD+ + H2O <=> (S)-3-Methyl-2-oxopentanoic acid + Ammonia + NADH + H+ (R02196, EC 1.4.1.9). Catalysed by leucine dehydrogenase: EMK97_00915.
- 2-Oxoglutarate <=> Succinyl-CoA. 2-Oxoglutarate + CoA + NAD+ <=> Succinyl-CoA + CO2 + NADH + H+ (R08549, EC 1.2.1.105). Catalysed by 2-oxoglutarate dehydrogenase E1 component: sucA (EMK97_03925); dihydrolipoyl dehydrogenase: lpdA; 2-oxoglutarate dehydrogenase E2 component (dihydrolipoamide succinyltransferase): odhB (EMK97_03920).
- L-Glutamate <=> 2-Oxoglutarate. 2 L-Glutamate + NADP+ <=> L-Glutamine + 2-Oxoglutarate + NADPH + H+ (R00114, EC 1.4.1.13). Catalysed by glutamate synthase (NADPH) large chain: EMK97_15180; glutamate synthase (NADPH) small chain: EMK97_15175.
- L-Glutamate <=> L-Glutamyl 5-phosphate. ATP + L-Glutamate <=> ADP + L-Glutamyl 5-phosphate (R00239, EC 2.7.2.11). Catalysed by glutamate 5-kinase: proB (EMK97_10360).
- L-Glutamate <=> N-Acetyl-L-glutamate. Acetyl-CoA + L-Glutamate <=> CoA + N-Acetyl-L-glutamate (R00259, EC 2.3.1.1). Catalysed by argininosuccinate lyase / amino-acid N-acetyltransferase: EMK97_09180; amino-acid N-acetyltransferase: EMK97_09175.
- N-Acetyl-L-glutamate <=> N-Acetyl-L-glutamate 5-phosphate. ATP + N-Acetyl-L-glutamate <=> ADP + N-Acetyl-L-glutamate 5-phosphate (R02649, EC 2.7.2.8). Catalysed by acetylglutamate kinase: argB (EMK97_09195), argB (EMK97_14020).
- Uroporphyrinogen I <=> Coproporphyrinogen I. Uroporphyrinogen I <=> Coproporphyrinogen I + 4 CO2 (R04972, EC 4.1.1.37). Catalysed by uroporphyrinogen decarboxylase: EMK97_09245.
- Heme <=> Heme O. Heme + H2O + trans,trans-Farnesyl diphosphate <=> Heme O + Diphosphate (R07411, EC 2.5.1.141). Catalysed by heme o synthase: EMK97_12240.
- Heme O <=> Heme A. Heme O + H2O + 2 Acceptor <=> Heme A + 2 Reduced acceptor (R07412, EC 1.17.99.9). Catalysed by heme a synthase: EMK97_12245.
- 3-Phospho-D-glycerate <=> 3-Phospho-D-glyceroyl phosphate. ATP + 3-Phospho-D-glycerate <=> ADP + 3-Phospho-D-glyceroyl phosphate (R01512, EC 2.7.2.3). Catalysed by phosphoglycerate kinase: EMK97_05745.
- 3-Phospho-D-glycerate <=> 3-Phosphonooxypyruvate. 3-Phospho-D-glycerate + NAD+ <=> 3-Phosphonooxypyruvate + NADH + H+ (R01513, EC 1.1.1.95). Catalysed by D-3-phosphoglycerate dehydrogenase / 2-oxoglutarate reductase: EMK97_05240.
- L-Serine <=> Pyruvate. L-Serine <=> Pyruvate + Ammonia (R00220, EC 4.3.1.17, 4.3.1.19). Catalysed by L-serine dehydratase: EMK97_18185; threonine dehydratase: ilvA (EMK97_10450).
- L-Serine <=> O-Phospho-L-serine. O-Phospho-L-serine + H2O <=> L-Serine + Orthophosphate (R00582, EC 3.1.3.3). Catalysed by phosphoserine phosphatase: serB (EMK97_06810).
- O-Phospho-L-serine <=> 3-Phosphonooxypyruvate. O-Phospho-L-serine + 2-Oxoglutarate <=> 3-Phosphonooxypyruvate + L-Glutamate (R04173, EC 2.6.1.52). Catalysed by phosphoserine aminotransferase: serC (EMK97_01880).
- L-Cystathionine <=> L-Homocysteine. L-Cystathionine + H2O <=> L-Homocysteine + Ammonia + Pyruvate (R01286, EC 4.4.1.13). Catalysed by cysteine-S-conjugate beta-lyase: EMK97_01550.
- L-Homocysteine <=> L-Methionine. 5-Methyltetrahydrofolate + L-Homocysteine <=> Tetrahydrofolate + L-Methionine (R00946, EC 2.1.1.13). Catalysed by 5-methyltetrahydrofolate--homocysteine methyltransferase: EMK97_06870.
- 2-(2'-Methylthio)ethylmalic acid <=> 3-(2'-Methylthio)ethylmalic acid (R08620, EC 4.2.1.170). Catalysed by 3-isopropylmalate/(R)-2-methylmalate dehydratase large subunit: leuC.
- 2-Oxo-5-methylthiopentanoic acid <=> Homomethionine. 2-Oxo-5-methylthiopentanoic acid + L-Amino acid <=> Homomethionine + 2-Oxo acid (R08622, EC 2.6.1.-). Catalysed by branched-chain amino acid aminotransferase: EMK97_10440.
- L-Homocysteine <=> L-Methionine. 5-Methyltetrahydropteroyltri-L-glutamate + L-Homocysteine <=> Tetrahydropteroyltri-L-glutamate + L-Methionine (R04405, EC 2.1.1.14). Catalysed by 5-methyltetrahydropteroyltriglutamate--homocysteine methyltransferase: EMK97_13605, EMK97_16805.
- 2-Phospho-D-glycerate <=> Phosphoenolpyruvate. 2-Phospho-D-glycerate <=> Phosphoenolpyruvate + H2O (R00658, EC 4.2.1.11). Catalysed by enolase 1/2/3: EMK97_15930.
- 2-Phospho-D-glycerate <=> 3-Phospho-D-glycerate (R01518, EC 5.4.2.12). Catalysed by 2,3-bisphosphoglycerate-independent phosphoglycerate mutase: EMK97_13400.
- Ammonia <=> L-Glutamine. L-Glutamine + H2O <=> L-Glutamate + Ammonia (R00256, EC 3.5.1.2, 6.3.5.5). Catalysed by glutaminase: EMK97_12685; carbamoyl-phosphate synthase large subunit: EMK97_00195; carbamoyl-phosphate synthase small subunit: EMK97_00190.
- L-Proline <=> (S)-1-Pyrroline-5-carboxylate. L-Proline + NAD+ <=> (S)-1-Pyrroline-5-carboxylate + NADH + H+ (R01248, EC 1.5.1.2). Catalysed by pyrroline-5-carboxylate reductase: EMK97_17965.
- L-Proline <=> (S)-1-Pyrroline-5-carboxylate. L-Proline + NADP+ <=> (S)-1-Pyrroline-5-carboxylate + NADPH + H+ (R01251, EC 1.5.1.2). Catalysed by pyrroline-5-carboxylate reductase: EMK97_17965.
- L-Proline <=> (S)-1-Pyrroline-5-carboxylate. L-Proline + Quinone <=> (S)-1-Pyrroline-5-carboxylate + Hydroquinone (R01253, EC 1.5.5.2). Catalysed by RHH-type transcriptional regulator, proline utilization regulon repressor / proline dehydrogenase / delta 1-pyrroline-5-carboxylate dehydrogenase: putA (EMK97_14945).
- CDP-diacylglycerol <=> Phosphatidylserine. CDP-diacylglycerol + L-Serine <=> CMP + Phosphatidylserine (R01800, EC 2.7.8.8). Catalysed by CDP-diacylglycerol---serine O-phosphatidyltransferase: EMK97_08695.
- Phosphatidylserine <=> Phosphatidylethanolamine. Phosphatidylserine <=> Phosphatidylethanolamine + CO2 (R02055, EC 4.1.1.65). Catalysed by phosphatidylserine decarboxylase: psd (EMK97_13465).
- Phosphatidate <=> CDP-diacylglycerol. CTP + Phosphatidate <=> Diphosphate + CDP-diacylglycerol (R01799, EC 2.7.7.41). Catalysed by phosphatidate cytidylyltransferase: EMK97_05095.
